Phenylalanine, tyrosine and tryptophan biosynthesis in Porphyromonas gingivalis (strain ATCC 33277 / DSM 20709 / JCM 12257)
Subsystem of Path2Models BMID000000141833, a genome-scale metabolic model of Porphyromonas gingivalis (strain ATCC 33277 / DSM 20709 / JCM 12257). It holds 18 reactions and 17 genes.
The model assigns no subsystems; reactions are grouped by the KEGG pathway of their KEGG reaction, so a group may be only a fragment of its pathway. Arrows are two-way because the pipeline did not curate directions.

- H(+) + anthranilate + H2O + pyruvate <-> NH4(+) + chorismate(2-) in the intracellular. chorismate pyruvate-lyase (amino-accepting; anthranilate-forming) (EC 4.1.3.27), encoded by PGN_RS03555 [PGN_0747].
- chorismate(2-) + phosphate <-> 5-O-(1-carboxylatovinyl)-3-phosphonatoshikimate in the intracellular. 5-O-(1-Carboxyvinyl)-3-phosphoshikimate phosphate-lyase (chorismate-forming) (EC 4.2.3.5), encoded by aroC [PGN_1104] or MetaCyc_GC9J_1138_MONOMER.
- 3-phosphoshikimate + phosphoenolpyruvate <-> 5-O-(1-carboxylatovinyl)-3-phosphonatoshikimate + phosphate in the intracellular. Phosphoenolpyruvate:3-phosphoshikimate 5-O-(1-carboxyvinyl)-transferase (EC 2.5.1.19), encoded by PGN_RS08890 [PGN_1874] or MetaCyc_GC9J_1928_MONOMER.
- H(+) + anthranilate + pyruvate + L-glutamate <-> chorismate(2-) + L-glutamine zwitterion in the intracellular. Chorismate pyruvate-lyase (amino-accepting) (EC 4.1.3.27), encoded by PGN_RS03555 [PGN_0747] or MetaCyc_GC9J_771_MONOMER.
- chorismate(2-) <-> prephenate in the intracellular. Chorismate pyruvatemutase (EC 5.4.99.5), encoded by PGN_RS05050 [PGN_1053] or MetaCyc_GC9J_1086_MONOMER.
- H(+) + 3-phosphoshikimate + ADP <-> ATP + shikimate in the intracellular. ATP:shikimate 3-phosphotransferase (EC 2.7.1.71), encoded by PGN_RS02475 [PGN_0520] or MetaCyc_GC9J_540_MONOMER.
- H(+) + NADPH + 3-Dehydroshikimate <-> NADP(+) + shikimate in the intracellular. Shikimate:NADP+ 3-oxidoreductase (EC 1.1.1.25, 1.1.1.282), encoded by PGN_RS04670 [PGN_0974] or MetaCyc_GC9J_1004_MONOMER.
- 3-Dehydroshikimate + pyrroloquinoline quinol(3-) <-> pyrroloquinoline quinone + shikimate in the intracellular. Shikimate:pyrroloquinoline-quinone 3-oxidoreductase (EC 1.1.5.8, 1.1.99.25), encoded by PGN_RS04670 [PGN_0974].
- H(+) + NADH(2-) + 3-Dehydroshikimate <-> shikimate + NAD(+) in the intracellular. shikimate:NAD+ 3-oxidoreductase (EC 1.1.1.-, 1.1.1.25, 1.1.1.282), encoded by PGN_RS04670 [PGN_0974].
- H2O + 3-Dehydroshikimate <-> (-)-3-dehydroquinate in the intracellular. 3-Dehydroquinate hydro-lyase (EC 4.2.1.10), encoded by PGN_RS01835 [PGN_0386] or MetaCyc_GC9J_399_MONOMER.
- (-)-3-dehydroquinate + phosphate <-> 7-phospho-2-dehydro-3-deoxy-D-arabino-heptonate in the intracellular. 2-Dehydro-3-deoxy-D-arabino-heptonate 7-phosphate phosphate-lyase (cyclyzing) (EC 4.2.3.4, 4.6.1.3), encoded by aroB [PGN_1382] or MetaCyc_GC9J_1421_MONOMER.
- H2O + D-erythrose 4-phosphate(2-) + phosphoenolpyruvate <-> 7-phospho-2-dehydro-3-deoxy-D-arabino-heptonate + phosphate in the intracellular. Phosphoenolpyruvate:D-erythrose-4-phosphate C-(1-carboxyvinyl)transferase (phosphate hydrolysing, 2-carboxy-2-oxoethyl-forming) (EC 2.5.1.54, 4.1.2.15), encoded by MetaCyc_GC9J_1086_MONOMER.
- H2O + L-tryptophan zwitterion <-> indole + L-serine in the intracellular. L-serine hydro-lyase (adding indole; L-tryptophan-forming) (EC 4.2.1.122, 4.2.1.20), no gene assigned.
- indole + D-glyceraldehyde 3-phosphate <-> (1S,2R)-1-C-(indol-3-yl)glycerol 3-phosphate(2-) in the intracellular. (1S,2R)-1-C-(indol-3-yl)glycerol 3-phosphate D-glyceraldehyde-3-phosphate-lyase (EC 4.1.2.8, 4.2.1.20), no gene assigned.
- H(+) + 1-(2-carboxylatophenylamino)-1-deoxy-D-ribulose 5-phosphate(3-) <-> CO(2) + H2O + (1S,2R)-1-C-(indol-3-yl)glycerol 3-phosphate(2-) in the intracellular. 1-(2-Carboxyphenylamino)-1-deoxy-D-ribulose-5-phosphate carboxy-lyase(cyclizing) (EC 4.1.1.48), no gene assigned.
- methylglyoxal + D-fructofuranose 1,6-bisphosphate(4-) <-> 1-deoxy-D-threo-hexo-2,5-diulose 6-phosphate + D-glyceraldehyde 3-phosphate in the intracellular. 2-oxopropanal:D-fructose 1,6-bisphosphate glycerone-phosphotransferase (EC 2.2.1.11), encoded by MetaCyc_GC9J_1748_MONOMER.
- anthranilate + 5-phosphoribosyl diphosphate <-> diphosphate(3-) + N-(5-phosphonato-beta-D-ribosyl)anthranilate in the intracellular. N-(5-Phospho-D-ribosyl)anthranilate:pyrophosphate phosphoribosyl-transferase (EC 2.4.2.18), encoded by MetaCyc_GC9J_771_MONOMER.
- N-(5-phosphonato-beta-D-ribosyl)anthranilate <-> 1-(2-carboxylatophenylamino)-1-deoxy-D-ribulose 5-phosphate(3-) in the intracellular. N-(5-Phospho-beta-D-ribosyl)anthranilate ketol-isomerase (EC 5.3.1.24), encoded by MetaCyc_GC9J_771_MONOMER.